Methane metabolism in an organism or community that the file does not name
Subsystem of Psychrobacter_sp_A1_bc48_testmultiplegenomes (TheMEMOLab/SalmonMicrobialGenomeAtlas_SMGA), a genome-scale metabolic model of an organism or community that the file does not name. It holds 5 reactions and 6 genes.
The model file names no subsystems; reactions are grouped by the subsystem or pathway that their identifiers have in BiGG, VMH, KEGG or MetaCyc, so a group may be only a fragment of its pathway.

1. D Fructose 1 6 bisphosphate 1 phosphohydrolase, EC 3.1.3.11
   H2O + D-Fructose 1,6-bisphosphate => Phosphate + D-Fructose 6-phosphate  (cytosol)
   Genes: Psychrobacter_sp._A1_bc48__testmultiplegenomes.RAST.CDS.893

2. D fructose 1 6 bisphosphate D glyceraldehyde 3 phosphate lyase glycerone phosphate forming, EC 4.1.2.13
   D-Fructose 1,6-bisphosphate <=> Dihydroxyacetone phosphate + Glyceraldehyde 3-phosphate  (cytosol)
   Genes: Psychrobacter_sp._A1_bc48__testmultiplegenomes.RAST.CDS.1219 or Psychrobacter_sp._A1_bc48__testmultiplegenomes.RAST.CDS.328

3. S Formylglutathione hydrolase, EC 3.1.2.12
   H2O + S-Formylglutathione <=> H+ + Reduced glutathione + Formate  (cytosol)
   Genes: Psychrobacter_sp._A1_bc48__testmultiplegenomes.RAST.CDS.1395 or Psychrobacter_sp._A1_bc48__testmultiplegenomes.RAST.CDS.2737

4. S hydroxymethylglutathione synthase, EC 4.4.1.22
   Reduced glutathione + Formaldehyde <=> Hydroxymethylglutathione  (cytosol)
   Genes: unknown gene

5. S hydroxymethylglutathione dehydrogenase, EC 1.-.-.-, 1.1.1.284
   Nicotinamide adenine dinucleotide + Hydroxymethylglutathione <=> H+ + Nicotinamide adenine dinucleotide - reduced + S-Formylglutathione  (cytosol)
   Genes: Psychrobacter_sp._A1_bc48__testmultiplegenomes.RAST.CDS.2669

Genes: Psychrobacter_sp._A1_bc48__testmultiplegenomes.RAST.CDS.1395, Psychrobacter_sp._A1_bc48__testmultiplegenomes.RAST.CDS.2737, Psychrobacter_sp._A1_bc48__testmultiplegenomes.RAST.CDS.893, Psychrobacter_sp._A1_bc48__testmultiplegenomes.RAST.CDS.1219, Psychrobacter_sp._A1_bc48__testmultiplegenomes.RAST.CDS.328, Psychrobacter_sp._A1_bc48__testmultiplegenomes.RAST.CDS.2669